One subsystem of Shigella dysenteriae Sd197_GCF_000012005.1.seed (wupeng1998/PEAR), a genome-scale metabolic model of Shigella dysenteriae Sd197: 7 reactions and 4 genes.
The model file names no subsystems; reactions are grouped by the subsystem or pathway that their identifiers have in BiGG, VMH, KEGG or MetaCyc, so a group may be only a fragment of its pathway.

1. UDP-N-acetylmuramoyl-L-alanyl-D-glutamyl-L-lysine:alanyl-D-alanine, EC 6.3.2.10
   ATP + Ala-Ala + UDP-N-acetylmuramoyl-L-alanyl-gamma-D-glutamyl-L-lysine → ADP + Phosphate + H+ + UDPMurAc(oyl-L-Ala-D-gamma-Glu-L-Lys-D-Ala-D-Ala)  (cytosol)
   Genes: WP_000626691.1

2. UDPMurAc(oyl-L-Ala-D-gamma-Glu-L-Lys-D-Ala-D-Ala):undecaprenyl-phosphate phospho-N-acetylmuramoyl-pentapeptide-transferase, EC 2.7.8.13
   Undecaprenylphosphate + UDPMurAc(oyl-L-Ala-D-gamma-Glu-L-Lys-D-Ala-D-Ala) ⇌ UMP + MurAc(oyl-L-Ala-D-gamma-Glu-L-Lys-D-Ala-D-Ala)-diphospho- undecaprenol  (cytosol)
   Genes: mraY

3. UDP-N-acetylmuramoyl-L-alanyl-gamma-D-glutamyl-meso-2,6-diaminopimeloyl-D-alanyl-D-alanine:undecaprenyl-phosphate phospho-N-acetylmuramoyl-pentapeptide-transferase, EC 2.7.8.13
   Undecaprenylphosphate + UDP-N-acetylmuramoyl-L-alanyl-D-glutamyl-6-carboxy-L-lysyl-D-alanyl- D-alanine ⇌ UMP + Undecaprenyl-diphospho-N-acetylmuramoyl-L-alanyl-D-glutamyl-meso-2-6-diaminopimeloyl-D-alanyl-D-alanine  (cytosol)
   Genes: mraY

4. UDP-N-acetyl-D-glucosamine:undecaprenyl-diphospho-N-acetylmuramoyl-L-alanyl-gamma-D-glutamyl-meso-2,6-diaminopimeloyl-D-alanyl-D-alanine 4-beta-N-acetylglucosaminlytransferase, EC 2.4.1.227
   UDP-N-acetylglucosamine + Undecaprenyl-diphospho-N-acetylmuramoyl-L-alanyl-D-glutamyl-meso-2-6-diaminopimeloyl-D-alanyl-D-alanine ⇌ UDP + Undecaprenyl-diphospho-N-acetylmuramoyl--N-acetylglucosamine-L-ala-D-glu-meso-2-6-diaminopimeloyl-D-ala-D-ala  (cytosol)
   Genes: WP_000016568.1

5. UDP-N-acetyl-D-glucosamine:N-acetyl-alpha-D-muramyl(oyl-L-Ala-gamma-D-Glu-L-Lys-D-Ala-D-Ala)-diphosphoundecaprenol 4-beta-N-acetylglucosaminlytransferase, EC 2.4.1.227
   UDP-N-acetylglucosamine + MurAc(oyl-L-Ala-D-gamma-Glu-L-Lys-D-Ala-D-Ala)-diphospho- undecaprenol ⇌ UDP + Undecaprenyl-diphospho-N-acetylmuramoyl-(N-acetylglucosamine)-L-alanyl-gamma-D-glutamyl-L-lysyl-D-alanyl-D-alanine  (cytosol)
   Genes: WP_000016568.1

6. Undecaprenyl-diphospho-N-acetylmuramoyl-(N-acetylglucosamine)-L-alanyl-gamma-D-glutamyl-L-lysyl-D-alanyl-D-alanine:ammonia ligase (ADP-forming), EC 6.3.5.-
   ATP + NH3 + Undecaprenyl-diphospho-N-acetylmuramoyl-(N-acetylglucosamine)-L-alanyl-gamma-D-glutamyl-L-lysyl-D-alanyl-D-alanine → ADP + Phosphate + H+ + Undecaprenyl-diphospho-N-acetylmuramoyl-(N-acetylglucosamine)-L-alanyl-D-isoglutaminyl-L-lysyl-D-alanyl-D-alanine  (cytosol)
   Genes: glnA

7. Undecaprenyl-diphosphate phosphohydrolase, EC 3.6.1.27
   H2O + Bactoprenyl diphosphate → Phosphate + 2 H+ + Undecaprenylphosphate  (cytosol)

Genes: WP_000016568.1, mraY, glnA, WP_000626691.1

Subsystem: Peptidoglycan biosynthesis